AGORA2 Lactobacillus crispatus MV 1A US: Tyrosine metabolism
Organism: Lactobacillus crispatus MV 1A US
5 reactions and 10 genes.
Reactions are grouped by the subsystem they have in other AGORA2 strains.

- 3,4-Dihydroxymandelaldehyde + H+ + NADH ⇌ 3,4-Dihydroxyphenylethyleneglycol + NAD+ in the cytoplasm. 3, 4-Dihydroxyphenylethyleneglycol:NAD+ Oxidoreductase (EC 1.1.1.1), encoded by HMPREF0507_RS00815 or HMPREF0507_RS00715.
- Maleylpyruvate ⇌ 3-Fumarylpyruvate in the cytoplasm. 3-Maleylpyruvate cis-trans-isomerase, encoded by WP_005718107.1.
- ATP + H+ + Protein tyrosine ⇌ Protein Tyrosine Phosphate + ADP in the cytoplasm. ATP:[protein]-L-tyrosine O-phosphotransferase (receptor-type), encoded by WP_005720322.1 or WP_005718161.1 or WP_005720992.1.
- 2-Oxoglutarate + L-tyrosine ⇌ 3-(4-hydroxyphenyl)pyruvate + L-glutamate in the cytoplasm. Tyrosine Transaminase (EC 2.6.1.1, 2.6.1.5, 2.6.1.57, 2.6.1.9), encoded by 575596.3.1992_18.peg or 575596.3.43_21.peg.
- 2 3-(4-hydroxyphenyl)pyruvate + O2 → 2 4-hydroxyphenylacetate + 2 CO2 in the cytoplasm. 4-Hydroxyphenylpyruvate:oxygen oxidoreductase (decarboxylating), encoded by HMPREF0507_RS03410 or WP_005721890.1.